One subsystem of KBase model GCF_000525635.1, a genome-scale metabolic model of Kutzneria viridogrisea DSM 43870: 49 reactions and 46 genes.
The model file names no subsystems; reactions are grouped by the subsystem or pathway that their identifiers have in BiGG, VMH, KEGG or MetaCyc, so a group may be only a fragment of its pathway.

1. ATP:CMP phosphotransferase, EC 2.7.4.14, 2.7.4.25
   ATP + CMP + H+ <=> ADP + CDP  (cytosol)
   Genes: KALB_RS14225

2. 2'-Deoxycytidine diphosphate:oxidized-thioredoxin 2'-oxidoreductase, EC 1.17.4.1
   CDP + trdrd => H2O + dCDP + trdox  (cytosol)
   Genes: KALB_RS16285 or KALB_RS16290

3. ATP:dCDP phosphotransferase, EC 2.7.4.6
   ATP + dCDP <=> ADP + dCTP  (cytosol)
   Genes: KALB_RS07865 and KALB_RS03465

4. dCTP aminohydrolase, EC 3.5.4.13
   H2O + H+ + dCTP => NH3 + dUTP  (cytosol)
   Genes: KALB_RS42595

5. ATP:dUDP phosphotransferase, EC 2.7.4.6
   ATP + dUDP <=> ADP + dUTP  (cytosol)
   Genes: KALB_RS07865 and KALB_RS03465

6. dUTP nucleotidohydrolase, EC 3.6.1.19, 3.6.1.23
   H2O + dUTP => PPi + 2 H+ + dUMP  (cytosol)
   Genes: KALB_RS33620

7. ATP:deoxyuridine 5'-phosphotransferase, EC 2.7.1.21
   ATP + Deoxyuridine <=> ADP + H+ + dUMP  (cytosol)
   Genes: KALB_RS21775

8. 2'-Deoxyuridine 5'-monophosphate phosphohydrolase, EC 3.1.3.5
   H2O + dUMP => Phosphate + Deoxyuridine  (cytosol)
   Genes: KALB_RS22065 and KALB_RS00890

9. deoxyuridine:orthophosphate 2-deoxy-D-ribosyltransferase, EC 2.4.2.1, 2.4.2.23, 2.4.2.3
   Phosphate + Deoxyuridine <=> Uracil + deoxyribose-1-phosphate  (cytosol)
   Genes: KALB_RS39270

10. uracil hydro-lyase (adding D-ribose 5-phosphate;pseudouridine-5'-phosphate-forming), EC 3.2.-.-, 4.2.1.70
   Uracil + ribose-5-phosphate => H2O + Pseudouridine 5'-phosphate  (cytosol)
   Genes: (KALB_RS35340 and KALB_RS40270) or (KALB_RS31580 and KALB_RS34845 and KALB_RS31145)

11. UMP:diphosphate phospho-alpha-D-ribosyltransferase, EC 2.4.2.9
   Uracil + PRPP => PPi + H+ + UMP  (cytosol)
   Genes: KALB_RS39335 and KALB_RS13615

12. Uridine 5'-monophosphate phosphohydrolase, EC 3.1.3.5
   H2O + UMP => Phosphate + Uridine  (cytosol)
   Genes: KALB_RS22065 and KALB_RS00890

13. GTP:uridine 5'-phosphotransferase, EC 2.7.1.48
   GTP + Uridine <=> GDP + H+ + UMP  (cytosol)
   Genes: KALB_RS31515 and KALB_RS32005

14. ATP:uridine 5'-phosphotransferase, EC 2.7.1.48
   ATP + Uridine <=> ADP + H+ + UMP  (cytosol)
   Genes: KALB_RS31515 and KALB_RS32005

15. ITP:uridine 5'-phosphotransferase, EC 2.7.1.48
   ITP + Uridine <=> H+ + IDP + UMP  (cytosol)
   Genes: KALB_RS31515 and KALB_RS32005

16. ITP:cytidine 5'-phosphotransferase, EC 2.7.1.48
   ITP + Cytidine <=> CMP + H+ + IDP  (cytosol)
   Genes: KALB_RS14225

17. Cytidine aminohydrolase, EC 3.5.4.5
   H2O + H+ + Cytidine <=> NH3 + Uridine  (cytosol)
   Genes: KALB_RS39440

18. thymidine:phosphate deoxy-alpha-D-ribosyltransferase, EC 2.4.2.2, 2.4.2.4
   Phosphate + Thymidine <=> Thymine + deoxyribose-1-phosphate  (cytosol)
   Genes: KALB_RS39435

19. 5,10-Methylenetetrahydrofolate:dUMP C-methyltransferase, EC 2.1.1.45
   5-10-Methylenetetrahydrofolate + dUMP => dTMP + Dihydrofolate  (cytosol)

20. Thymidylate 5'-phosphohydrolase, EC 3.1.3.35, 3.1.3.5
   H2O + dTMP => Phosphate + Thymidine  (cytosol)
   Genes: KALB_RS22065 and KALB_RS00890

21. ATP:thymidine 5'-phosphotransferase, EC 2.7.1.21
   ATP + Thymidine <=> ADP + H+ + dTMP  (cytosol)
   Genes: KALB_RS21775

22. ATP:dTMP phosphotransferase, EC 2.7.4.12, 2.7.4.13, 2.7.4.9
   ATP + H+ + dTMP <=> ADP + dTDP  (cytosol)
   Genes: KALB_RS38795 and KALB_RS01705

23. ATP:dTDP phosphotransferase, EC 2.7.4.6
   ATP + dTDP <=> ADP + TTP  (cytosol)
   Genes: KALB_RS07865 and KALB_RS03465

24. ATP:dCMP phosphotransferase, EC 2.7.4.14, 2.7.4.25
   ATP + H+ + dCMP <=> ADP + dCDP  (cytosol)
   Genes: KALB_RS14225

25. NADPH:oxidized-thioredoxin oxidoreductase, EC 1.6.4.5, 1.8.1.9
   NADPH + H+ + trdox <=> NADP + trdrd  (cytosol)
   Genes: KALB_RS19015 and KALB_RS43450 and KALB_RS27895 and KALB_RS04415 and KALB_RS09185 and KALB_RS26260 and KALB_RS43155

26. 2'-Deoxyuridine 5'-diphosphate:oxidized-thioredoxin 2'-oxidoreductase, EC 1.17.4.1
   UDP + trdrd => H2O + dUDP + trdox  (cytosol)
   Genes: KALB_RS16285 or KALB_RS16290

27. ATP:CDP phosphotransferase, EC 2.7.4.6
   ATP + CDP <=> ADP + CTP  (cytosol)
   Genes: KALB_RS07865 and KALB_RS03465

28. UTP:ammonia ligase(ADP-forming), EC 6.3.4.2
   ATP + NH3 + UTP <=> ADP + Phosphate + CTP + 2 H+  (cytosol)
   Genes: KALB_RS31620

29. CTP aminohydrolase, EC 3.5.4.13
   H2O + CTP + H+ => NH3 + UTP  (cytosol)
   Genes: KALB_RS42595

30. UTP:L-glutamine amido-ligase (ADP-forming), EC 6.3.4.2
   H2O + ATP + L-Glutamine + UTP => ADP + Phosphate + L-Glutamate + CTP + 2 H+  (cytosol)
   Genes: KALB_RS31620

31. UTP:cytidine 5'-phosphotransferase, EC 2.7.1.48
   UTP + Cytidine <=> UDP + CMP + H+  (cytosol)
   Genes: KALB_RS31515 and KALB_RS32005

32. ATP:UDP phosphotransferase, EC 2.7.4.6
   ATP + UDP <=> ADP + UTP  (cytosol)
   Genes: KALB_RS07865 and KALB_RS03465

33. 2'-Deoxycytidine 5'-monophosphate phosphohydrolase, EC 3.1.3.-, 3.1.3.5
   H2O + dCMP => Phosphate + Deoxycytidine  (cytosol)
   Genes: KALB_RS22065 and KALB_RS00890

34. Deoxycytidine aminohydrolase, EC 3.5.4.14, 3.5.4.5
   H2O + H+ + Deoxycytidine => NH3 + Deoxyuridine  (cytosol)
   Genes: KALB_RS39440

35. Cytosine aminohydrolase, EC 3.5.4.1
   H2O + H+ + Cytosine => NH3 + Uracil  (cytosol)
   Genes: KALB_RS03190 and KALB_RS04645 and KALB_RS19730

36. Orotidine-5'-phosphate:diphosphate phospho-alpha-D-ribosyl-transferase, EC 2.4.2.10
   PRPP + Orotate => PPi + H+ + Orotidylic acid  (cytosol)
   Genes: KALB_RS42520 and KALB_RS17440

37. orotidine-5'-phosphate carboxy-lyase (UMP-forming), EC 4.1.1.23
   H+ + Orotidylic acid => CO2 + UMP  (cytosol)
   Genes: KALB_RS13655

38. (S)-Dihydroorotate amidohydrolase, EC 3.5.2.3
   H2O + S-Dihydroorotate <=> H+ + N-Carbamoyl-L-aspartate  (cytosol)
   Genes: KALB_RS13625

39. 2',3'-Cyclic CMP 3'-nucleotidohydrolase, EC 3.1.4.16
   H2O + 2',3'-Cyclic CMP => H+ + 3'-CMP  (cytosol)
   Genes: KALB_RS13750

40. Cytidine-5'-monophosphate phosphohydrolase, EC 3.1.3.5, 3.1.3.91
   H2O + CMP => Phosphate + Cytidine  (cytosol)
   Genes: KALB_RS22065 and KALB_RS00890

41. GTP:cytidine 5'-phosphotransferase, EC 2.7.1.-, 2.7.1.48
   GTP + Cytidine <=> GDP + CMP + H+  (cytosol)
   Genes: KALB_RS31515 and KALB_RS32005

42. ATP:cytidine 5'-phosphotransferase, EC 2.7.1.-, 2.7.1.213, 2.7.1.48
   ATP + Cytidine <=> ADP + CMP + H+  (cytosol)
   Genes: KALB_RS31515 and KALB_RS32005

43. 2',3'-Cyclic UMP 3'-nucleotidohydrolase, EC 3.1.4.16
   H2O + 2',3'-Cyclic UMP => H+ + 3'-UMP  (cytosol)
   Genes: KALB_RS13750

44. 5-Methylcytosine aminohydrolase, EC 3.5.4.1
   H2O + H+ + 5-Methylcytosine => NH3 + Thymine  (cytosol)
   Genes: KALB_RS03190 and KALB_RS04645 and KALB_RS19730

45. P1,P4-bis(5'-uridyl)-tetraphosphate uridylohydrolase, EC 3.6.1.17
   H2O + UppppU => UTP + H+ + UMP  (cytosol)
   Genes: KALB_RS37235

46. hydrogen-carbonate:L-glutamine amido-ligase (ADP-forming, carbamate-phosphorylating), EC 6.3.5.5
   H2O + 2 ATP + L-Glutamine + H2CO3 => 2 ADP + Phosphate + L-Glutamate + 2 H+ + Carbamoylphosphate  (cytosol)
   Genes: KALB_RS27040 and KALB_RS13635 and KALB_RS13650

47. Carbamoyl-phosphate:L-aspartate carbamoyltransferase, EC 2.1.3.2
   L-Aspartate + Carbamoylphosphate => Phosphate + H+ + N-Carbamoyl-L-aspartate  (cytosol)
   Genes: KALB_RS13620

48. 5,6-Dihydrouracil amidohydrolase, EC 3.5.2.2
   H2O + Hydrouracil => H+ + 3-Ureidopropanoate  (cytosol)
   Genes: KALB_RS13150

49. 5,6-Dihydrothymine amidohydrolase, EC 3.5.2.2
   H2O + Dihydrothymine => H+ + 3-Ureidoisobutyrate  (cytosol)
   Genes: KALB_RS13150

Genes: KALB_RS14225, KALB_RS07865, KALB_RS03465, KALB_RS22065, KALB_RS00890, KALB_RS13655, KALB_RS03190, KALB_RS04645, KALB_RS19730, KALB_RS42520, KALB_RS17440, KALB_RS13625, KALB_RS31515, KALB_RS32005, KALB_RS13750, KALB_RS39435, KALB_RS21775, KALB_RS35340, KALB_RS40270, KALB_RS31580, KALB_RS34845, KALB_RS31145, KALB_RS39335, KALB_RS13615, KALB_RS31620, KALB_RS13620, KALB_RS37235, KALB_RS42595, KALB_RS27040, KALB_RS13635, KALB_RS13650, KALB_RS39440, KALB_RS13150, KALB_RS16285, KALB_RS16290, KALB_RS39270, KALB_RS33620, KALB_RS38795, KALB_RS01705, KALB_RS19015, KALB_RS43450, KALB_RS27895, KALB_RS04415, KALB_RS09185, KALB_RS26260, KALB_RS43155

Subsystem: Pyrimidine metabolism